Organism: Homo sapiens
Category: Metabolic

Summary
A triglyceride (TG, triacylglycerol, TAG, or triacylglyceride) is an ester derived from glycerol and three fatty acids. Triglycerides are the main constituents of body fat in humans and other animals, as well as vegetable fat. They are also present in the blood to enable the bidirectional transference of adipose fat and blood glucose from the liver, and are a major component of human skin oils. (Wikipedia) De novo biosynthesis of triglycerides is also known as the phosphatidic acid pathway, and it is mainly associated with the liver and adipose tissue. All membrane-localized enzymes are coloured dark green in the image. First, dihydroxyacetone phosphate (or glycerone phosphate) from glycolysis is used by the cytosolic enzyme glycerol-3-phosphate dehydrogenase [NAD(+)] to synthesize sn-glycerol 3-phosphate. Second, the mitochondrial outer membrane enzyme glycerol-3-phosphate acyltransferase esterifies an acyl-group to the sn-1 position of sn-glycerol 3-phosphate to form 1-acyl-sn-glycerol 3-phosphate (lysophosphatidic acid or LPA). The next three steps are localized to the endoplasmic reticulum membrane. The enzyme 1-acyl-sn-glycerol-3-phosphate acyltransferase converts LPA into phosphatidic acid (1,2-diacyl-sn-glycerol 3-phosphate) by esterifying an acyl-group to the sn-2 position of the glycerol backbone. Next, magnesium-dependent phosphatidate phosphatase catalyzes the conversion of phosphatidic acid into diacylglycerol. Last, the enzyme diacylglycerol O-acyltransferase synthesizes triacylglycerol from diacylglycerol and a fatty acyl-CoA.

Steps
1. NADH + Dihydroxyacetone phosphate + Hydrogen Ion => NAD + Glycerol 3-phosphate; catalyst: Glycerol-3-phosphate dehydrogenase [NAD(+)], cytoplasmic (GPD1)
2. Eicosanoyl-CoA + Glycerol 3-phosphate => Coenzyme A + LPA(20:0/0:0); catalyst: Glycerol-3-phosphate acyltransferase 1, mitochondrial (GPAM)
3. LPA(20:0/0:0) + Tridecanoyl-CoA => Coenzyme A + PA(20:0/13:0); catalyst: 1-acyl-sn-glycerol-3-phosphate acyltransferase alpha (AGPAT1)
4. Water + PA(20:0/13:0) => Phosphate + DG(20:0/13:0/0:0); catalyst: Phosphatidate phosphatase LPIN1 (LPIN1)
5. Isoeicosanoyl-CoA + DG(20:0/13:0/0:0) => Coenzyme A + TG(20:0/13:0/i-20:0); catalyst: Diacylglycerol O-acyltransferase 1 (DGAT1)

Linked pathways
Glycolysis via Dihydroxyacetone phosphate

Proteins
Glycerol-3-phosphate acyltransferase 1, mitochondrial (GPAM, Q9HCL2); Glycerol-3-phosphate dehydrogenase [NAD(+)], cytoplasmic (GPD1, P21695); 1-acyl-sn-glycerol-3-phosphate acyltransferase alpha (AGPAT1, Q99943); Diacylglycerol O-acyltransferase 1 (DGAT1, O75907); Phosphatidate phosphatase LPIN1 (LPIN1, Q14693)

Metabolites
Coenzyme A; DG(20:0/13:0/0:0); Dihydroxyacetone phosphate; Eicosanoyl-CoA; Glycerol 3-phosphate; Hydrogen Ion; Isoeicosanoyl-CoA; LPA(20:0/0:0); NAD; NADH; PA(20:0/13:0); Phosphate; TG(20:0/13:0/i-20:0); Tridecanoyl-CoA; Water

References
PMID 18238778, PMID 21873652, PMID 16214399, PMID 8944226, PMID 24549054, PMID 7772607, PMID 14702039, PMID 17974005

Pathway: De Novo Triacylglycerol Biosynthesis TG(20:0/13:0/i-20:0) (SMP0033647, PW034549)